# Folate transport and metabolism - Rhodococcus sp. WB1
KEGG pathway rhow04981
Organism: Rhodococcus sp. WB1 (Prokaryotes > Bacteria > Actinomycetota > Rhodococcus)
Projected from a reference pathway through KEGG orthologs, so not all of it need apply to this organism.
Class: Organismal Systems > Digestive system

[Genes]
* A4U64_17575: 5-formyltetrahydrofolate cyclo-ligase [K01934; EC 6.3.3.2]
* A4U64_17835: dihydrofolate reductase [K00287; EC 1.5.1.3]
* A4U64_16825: serine hydroxymethyltransferase [K00600; EC 2.1.2.1]
* A4U64_17840: thymidylate synthase [K00560; EC 2.1.1.45]
* A4U64_11090: methionine synthase [K00548; EC 2.1.1.13]
